Pathway: Folate biosynthesis - Paenibacillus sp. URB8-2
KEGG pathway paub00790
Organism: Paenibacillus sp. URB8-2 (Prokaryotes > Bacteria > Bacilli > Paenibacillus)
The steps and any description are KEGG's general ones. This genome's genes are matched to them by orthology.
Only part of this genome's gene assignments is listed here.
Class: Metabolism > Metabolism of cofactors and vitamins

[Tetrahydrofolate biosynthesis, GTP => THF (module M00126, complete in this genome)]
1) GTP => Formamidopyrimidine nucleoside triphosphate. GTP + H2O <=> Formamidopyrimidine nucleoside triphosphate (R00428, EC 3.5.4.16). Catalysed by GTP cyclohydrolase IA: folE (PUR_06510).
2) Formamidopyrimidine nucleoside triphosphate => 2,5-Diaminopyrimidine nucleoside triphosphate. Formamidopyrimidine nucleoside triphosphate + H2O <=> 2,5-Diaminopyrimidine nucleoside triphosphate + Formate (R05046, EC 3.5.4.16). Catalysed by GTP cyclohydrolase IA: folE.
3) 2,5-Diaminopyrimidine nucleoside triphosphate <=> 2,5-Diamino-6-(5'-triphosphoryl-3',4'-trihydroxy-2'-oxopentyl)-amino-4-oxopyrimidine (R05048, EC 3.5.4.16). Catalysed by GTP cyclohydrolase IA: folE.
4) 2,5-Diamino-6-(5'-triphosphoryl-3',4'-trihydroxy-2'-oxopentyl)-amino-4-oxopyrimidine => 7,8-Dihydroneopterin 3'-triphosphate. 7,8-Dihydroneopterin 3'-triphosphate + H2O <=> 2,5-Diamino-6-(5'-triphosphoryl-3',4'-trihydroxy-2'-oxopentyl)-amino-4-oxopyrimidine (R04639, EC 3.5.4.16). Catalysed by GTP cyclohydrolase IA: folE.
5) 7,8-Dihydroneopterin 3'-triphosphate => Dihydroneopterin phosphate. Reaction R04638.
6) Dihydroneopterin phosphate => 7,8-Dihydroneopterin. Reaction R04621.
- Alternative to steps 5-6: 7,8-Dihydroneopterin 3'-triphosphate => 7,8-Dihydroneopterin. 7,8-Dihydroneopterin 3'-triphosphate + 3 H2O <=> 7,8-Dihydroneopterin + 3 Orthophosphate (R04620, EC 3.1.3.1). Catalysed by alkaline phosphatase: PUR_46650.
7) 7,8-Dihydroneopterin => 6-(Hydroxymethyl)-7,8-dihydropterin. 7,8-Dihydroneopterin <=> Glycolaldehyde + 6-(Hydroxymethyl)-7,8-dihydropterin (R03504, EC 4.1.2.25). Catalysed by 7,8-dihydroneopterin aldolase/epimerase/oxygenase: folB (PUR_00690).
8) 6-(Hydroxymethyl)-7,8-dihydropterin => 6-Hydroxymethyl-7,8-dihydropterin diphosphate. ATP + 6-(Hydroxymethyl)-7,8-dihydropterin <=> AMP + 6-Hydroxymethyl-7,8-dihydropterin diphosphate (R03503, EC 2.7.6.3). Catalysed by 2-amino-4-hydroxy-6-hydroxymethyldihydropteridine diphosphokinase: folK (PUR_00700).
9) From the product of step 7: 6-(Hydroxymethyl)-7,8-dihydropterin => Dihydropteroate. 6-(Hydroxymethyl)-7,8-dihydropterin + 4-Aminobenzoate <=> Dihydropteroate + H2O (R03066, EC 2.5.1.15). Catalysed by dihydropteroate synthase: sul (PUR_00680).
10) From the product of step 8: 6-Hydroxymethyl-7,8-dihydropterin diphosphate => Dihydropteroate. 6-Hydroxymethyl-7,8-dihydropterin diphosphate + 4-Aminobenzoate <=> Diphosphate + Dihydropteroate (R03067, EC 2.5.1.15). Catalysed by dihydropteroate synthase: sul.
11) Dihydropteroate => Dihydrofolate. ATP + Dihydropteroate + L-Glutamate <=> ADP + Orthophosphate + Dihydrofolate (R02237, EC 6.3.2.12, 6.3.2.17). Catalysed by dihydrofolate synthase / folylpolyglutamate synthase: folC (PUR_39470).
12) Dihydrofolate <=> Tetrahydrofolate. Tetrahydrofolate + NAD+ <=> Dihydrofolate + NADH + H+ (R00936, EC 1.5.1.3). Catalysed by dihydrofolate reductase: PUR_29290. Alternatively: Tetrahydrofolate + NADP+ <=> Dihydrofolate + NADPH + H+ (R00939, EC 1.5.1.3). Catalysed by dihydrofolate reductase: PUR_29290.

[PreQ1 biosynthesis, GTP => 7-Aminomethyl-7-deazaguanine (module M00988, complete in this genome)]
1) GTP => Formamidopyrimidine nucleoside triphosphate. Reaction R00428 (folE), as in step 1 of module M00126.
2) Formamidopyrimidine nucleoside triphosphate => 2,5-Diaminopyrimidine nucleoside triphosphate. Reaction R05046 (folE), as in step 2 of module M00126.
3) 2,5-Diaminopyrimidine nucleoside triphosphate => 2,5-Diamino-6-(5'-triphosphoryl-3',4'-trihydroxy-2'-oxopentyl)-amino-4-oxopyrimidine. Reaction R05048 (folE), as in step 3 of module M00126.
4) 2,5-Diamino-6-(5'-triphosphoryl-3',4'-trihydroxy-2'-oxopentyl)-amino-4-oxopyrimidine => 7,8-Dihydroneopterin 3'-triphosphate. Reaction R04639 (folE), as in step 4 of module M00126.
5) 7,8-Dihydroneopterin 3'-triphosphate => 6-Carboxy-5,6,7,8-tetrahydropterin. 7,8-Dihydroneopterin 3'-triphosphate + H2O <=> 6-Carboxy-5,6,7,8-tetrahydropterin + Acetaldehyde + Triphosphate (R09959, EC 4.1.2.50). Catalysed by 6-pyruvoyltetrahydropterin/6-carboxytetrahydropterin synthase: PUR_28300.
6) 6-Carboxy-5,6,7,8-tetrahydropterin => 7-Carboxy-7-carbaguanine. 6-Carboxy-5,6,7,8-tetrahydropterin <=> 7-Carboxy-7-carbaguanine + Ammonia (R10002, EC 4.3.99.3). Catalysed by 7-carboxy-7-deazaguanine synthase: queE (PUR_28290).
7) 7-Carboxy-7-carbaguanine => 7-Cyano-7-carbaguanine. 2 ATP + Ammonia + 7-Carboxy-7-carbaguanine <=> 2 AMP + 2 Diphosphate + 7-Cyano-7-carbaguanine (R09978, EC 6.3.4.20). Catalysed by 7-cyano-7-deazaguanine synthase: queC (PUR_28310).
8) 7-Cyano-7-carbaguanine => 7-Aminomethyl-7-carbaguanine. 7-Aminomethyl-7-carbaguanine + 2 NADP+ <=> 7-Cyano-7-carbaguanine + 2 NADPH + 2 H+ (R07605, EC 1.7.1.13). Catalysed by 7-cyano-7-deazaguanine reductase: queF (PUR_28320).

[Molybdenum cofactor biosynthesis, GTP => molybdenum cofactor (module M00880, partly present)]
1) GTP => (8S)-3',8-Cyclo-7,8-dihydroguanosine 5'-triphosphate. GTP + S-Adenosyl-L-methionine + Reduced acceptor <=> (8S)-3',8-Cyclo-7,8-dihydroguanosine 5'-triphosphate + 5'-Deoxyadenosine + L-Methionine + Acceptor (R09394, EC 4.1.99.22). Catalysed by GTP 3',8-cyclase: moaA_1 (PUR_26130), moaA_2 (PUR_48360).
2) (8S)-3',8-Cyclo-7,8-dihydroguanosine 5'-triphosphate => Precursor Z. (8S)-3',8-Cyclo-7,8-dihydroguanosine 5'-triphosphate + H2O <=> Precursor Z + Diphosphate (R11372, EC 4.6.1.17). Catalysed by cyclic pyranopterin monophosphate synthase: moaC (PUR_10870).
3) Precursor Z => Molybdopterin. Precursor Z + 2 Thiocarboxy-[sulfur-carrier protein] <=> Molybdopterin + 2 Sulfur-carrier protein (R09395, EC 2.8.1.12). Catalysed by MoaE-MoaD fusion protein: PUR_18730.
4) Molybdopterin => Adenylated molybdopterin. ATP + Molybdopterin <=> Diphosphate + Adenylated molybdopterin (R09726, EC 2.7.7.75). Catalysed by molybdopterin adenylyltransferase: moaB (PUR_30060); molybdopterin adenylyltransferase: PUR_10880.
5) Adenylated molybdopterin => Molybdoenzyme molybdenum cofactor. Reaction R09735.

[Further reactions]
- GTP => 2,5-Diamino-6-(5-phospho-D-ribosylamino)pyrimidin-4(3H)-one. GTP + 4 H2O <=> Formate + 2,5-Diamino-6-(5-phospho-D-ribosylamino)pyrimidin-4(3H)-one + 2 Orthophosphate (R00425, EC 3.5.4.25). Catalysed by GTP cyclohydrolase II: PUR_28180; 3,4-dihydroxy 2-butanone 4-phosphate synthase / GTP cyclohydrolase II: ribBA (PUR_33980).
- 7,8-Dihydroneopterin 3'-triphosphate => 6-Pyruvoyltetrahydropterin. 7,8-Dihydroneopterin 3'-triphosphate <=> 6-Pyruvoyltetrahydropterin + Triphosphate (R04286, EC 4.2.3.12). Catalysed by 6-pyruvoyltetrahydropterin/6-carboxytetrahydropterin synthase: PUR_28300.
- 7,8-Dihydroneopterin => 7,8-Dihydroxanthopterin. 7,8-Dihydroneopterin + Oxygen <=> 7,8-Dihydroxanthopterin + Formate + Glycolaldehyde (R11037, EC 1.13.11.81). Catalysed by 7,8-dihydroneopterin aldolase/epimerase/oxygenase: folB.
- 7,8-Dihydroneopterin <=> 7,8-Dihydromonapterin (R11073, EC 5.1.99.8). Catalysed by 7,8-dihydroneopterin aldolase/epimerase/oxygenase: folB.
- Dihydrofolate <=> Folate. Dihydrofolate + NAD+ <=> Folate + NADH + H+ (R02235, EC 1.5.1.3). Catalysed by dihydrofolate reductase: PUR_29290.
- Folate => Tetrahydrofolate. Tetrahydrofolate + 2 NAD+ <=> Folate + 2 NADH + 2 H+ (R00937, EC 1.5.1.3). Catalysed by dihydrofolate reductase: PUR_29290.
- Tetrahydrofolate <=> THF-L-glutamate. ATP + Tetrahydrofolate + L-Glutamate <=> ADP + Orthophosphate + THF-L-glutamate (R00942, EC 6.3.2.17). Catalysed by dihydrofolate synthase / folylpolyglutamate synthase: folC.
- Folate => Tetrahydrofolate. Tetrahydrofolate + 2 NADP+ <=> Folate + 2 NADPH + 2 H+ (R00940, EC 1.5.1.3). Catalysed by dihydrofolate reductase: PUR_29290.
- Dihydrofolate <=> Folate. Dihydrofolate + NADP+ <=> Folate + NADPH + H+ (R02236, EC 1.5.1.3). Catalysed by dihydrofolate reductase: PUR_29290.
- 4a-Hydroxytetrahydrobiopterin => Dihydrobiopterin. 4a-Hydroxytetrahydrobiopterin <=> Dihydrobiopterin + H2O (R04734, EC 4.2.1.96). Catalysed by 4a-hydroxytetrahydrobiopterin dehydratase: PUR_00900.
- 7,8-Dihydrobiopterin => Tetrahydrobiopterin. Tetrahydrobiopterin + NADP+ <=> 7,8-Dihydrobiopterin + NADPH + H+ (R11765, EC 1.5.1.3). Catalysed by dihydrofolate reductase: PUR_29290.
- Molybdoenzyme molybdenum cofactor => Cytidylyl molybdenum cofactor. Molybdoenzyme molybdenum cofactor + CTP <=> Cytidylyl molybdenum cofactor + Diphosphate (R11582, EC 2.7.7.76). Catalysed by molybdenum cofactor cytidylyltransferase: PUR_14070.
- 4-Amino-4-deoxychorismate => 4-Aminobenzoate. 4-Amino-4-deoxychorismate <=> 4-Aminobenzoate + Pyruvate (R05553, EC 4.1.3.38). Catalysed by 4-amino-4-deoxychorismate lyase: PUR_00670.
- Chorismate => 4-Amino-4-deoxychorismate. Chorismate + 2 L-Glutamine + H2O <=> 4-Amino-4-deoxychorismate + 2 L-Glutamate + Ammonia (R12939, EC 2.6.1.123). Catalysed by 4-amino-4-deoxychorismate synthase (2-amino-4-deoxychorismate-forming) component II: pabA (PUR_00660), PUR_02960; 4-amino-4-deoxychorismate synthase (2-amino-4-deoxychorismate-forming) component I: PUR_00650.
- THF-polyglutamate <=> THF-polyglutamate. ATP + THF-polyglutamate(n) + L-Glutamate <=> ADP + Orthophosphate + THF-polyglutamate(n+1) (R04241, EC 6.3.2.17). Catalysed by dihydrofolate synthase / folylpolyglutamate synthase: folC.

[Modules complete in this genome]
- Tetrahydrofolate biosynthesis, GTP => THF (M00126)
- PreQ1 biosynthesis, GTP => 7-Aminomethyl-7-deazaguanine (M00988)
